KBase model GCF_000011305.1: genome-scale metabolic model of Corynebacterium efficiens YS-314

The model has 1068 reactions, 1033 metabolites and 651 genes. Metabolites by compartment: cytosol 941, extracellular space 92.
The model file names no subsystems; reactions are grouped by the subsystem or pathway that their identifiers have in BiGG, VMH, KEGG or MetaCyc, so a group may be only a fragment of its pathway.

Subsystems (reactions, genes):
- Reactions with no subsystem: 182, 159
- Exchange and demand reactions: 95, 0
- Glycerophospholipid metabolism: 71, 10
- Transport: 61, 45
- Purine metabolism: 47, 44
- Pyrimidine metabolism: 33, 29
- Transport, Inner Membrane: 28, 23
- Porphyrin and chlorophyll metabolism: 26, 19
- Arginine and proline metabolism: 20, 16
- Phenylalanine, tyrosine and tryptophan biosynthesis: 19, 22
- Cysteine and methionine metabolism: 18, 14
- Lipopolysaccharide biosynthesis: 18, 0
- Glycolysis / Gluconeogenesis: 17, 22
- Fatty acid elongation: 17, 10
- Ubiquinone and other terpenoid-quinone biosynthesis: 16, 9
- Glycine, serine and threonine metabolism: 15, 23
- Valine, leucine and isoleucine degradation: 15, 13
- Fatty acid biosynthesis: 14, 6
- Folate biosynthesis: 13, 11
- Terpenoid backbone biosynthesis: 13, 9
- Pentose phosphate pathway: 13, 13
- Histidine metabolism: 12, 15
- Citrate cycle (TCA cycle): 11, 8
- Pantothenate and CoA biosynthesis: 11, 10
- Alanine, aspartate and glutamate metabolism: 11, 14
- Nicotinate and nicotinamide metabolism: 10, 9
- Lipopolysaccharide Biosynthesis / Recycling: 10, 0
- Benzoate degradation: 9, 12
- Oxidative Phosphorylation: 9, 14
- Riboflavin metabolism: 9, 5
- Valine, leucine and isoleucine biosynthesis: 9, 8
- Lysine biosynthesis: 9, 8
- Amino sugar and nucleotide sugar metabolism: 8, 10
- Peptidoglycan biosynthesis: 7, 6
- Inorganic Ion Transport and Metabolism: 7, 14
- Vitamin B6 metabolism: 7, 5
- Thiamine metabolism: 7, 6
- One carbon pool by folate: 7, 6
- Glyoxylate and dicarboxylate metabolism: 7, 9
- Pyruvate metabolism: 6, 7
- Starch and sucrose metabolism: 6, 5
- Propanoate metabolism: 6, 6
- Cofactor and Prosthetic Group Biosynthesis: 5, 7
- Streptomycin biosynthesis: 5, 4
- Phenylalanine metabolism: 4, 7
- Fatty Acid Degradation: 4, 11
- Pentose and glucuronate interconversions: 4, 5
- Galactose metabolism: 4, 9
- beta-Alanine metabolism: 4, 8
- Carotenoid biosynthesis: 3, 1
- Methane metabolism: 3, 3
- Transport, extracellular: 3, 2
- Inositol phosphate metabolism: 3, 2
- Fructose and mannose metabolism: 3, 5
- Carbon fixation in photosynthetic organisms: 3, 3
- Nitrogen metabolism: 3, 2
- Citric Acid Cycle: 3, 3
- D-Glutamine and D-glutamate metabolism: 3, 3
- Naphthalene degradation: 3, 1
- Glycerolipid metabolism: 3, 7
- Cysteine Metabolism: 2, 4
- Taurine and hypotaurine metabolism: 2, 2
- Transport, Vacuolar: 2, 1
- catechol degradation to beta-ketoadipate: 2, 2
- Aminobenzoate degradation: 2, 3
- Sulfur metabolism: 2, 1
- superpathway of chorismate metabolism: 2, 1
- Lysine degradation: 2, 1
- Glutathione metabolism: 2, 5
- Biotin metabolism: 2, 2
- adenosylcobalamin biosynthesis II (aerobic): 2, 2
- D-Alanine metabolism: 2, 1
- aerobic respiration I (cytochrome c): 2, 3
- Synthesis and degradation of ketone bodies: 2, 4
- long-chain fatty acid activation: 2, 2
- Valine, leucine, and isoleucine metabolism: 2, 3
- Fatty acid synthesis: 2, 0
- Lipid A-core biosynthesis (E. coli K-12): 2, 0
- (aminomethyl)phosphonate degradation: 1, 1
- Polycyclic aromatic hydrocarbon degradation: 1, 1
- Purine and Pyrimidine Biosynthesis: 1, 1
- Cyanoamino acid metabolism: 1, 1
- Vitamin B12 metabolism: 1, 1
- Butirosin and neomycin biosynthesis: 1, 1
- Teichoic acid biosynthesis: 1, 1
- Peptidoglycan Metabolism: 1, 3
- Tyrosine metabolism: 1, 1
- Lipoic acid metabolism: 1, 1
- superoxide radicals degradation: 1, 2
- TCA cycle VII (acetate-producers): 1, 1
- Dioxin degradation: 1, 1
- Oxidoreduction of electron transfer metabolites: 1, 3
- Alanine and Aspartate Metabolism: 1, 1
- heterolactic fermentation: 1, 1
- ATP biosynthesis: 1, 5
- Butanoate metabolism: 1, 2
- ophiobolin F biosynthesis: 1, 1
- enterobacterial common antigen biosynthesis: 1, 1
- Quinone Biosynthesis: 1, 1
- Methionine and cysteine metabolism: 1, 1
- Carbon fixation pathways in prokaryotes: 1, 2
- superpathway of cytosolic glycolysis (plants), pyruvate dehydrogenase and TCA cycle: 1, 1
- Styrene degradation: 1, 1
- trehalose biosynthesis I: 1, 1
- Nucleotide Metabolism: 1, 1
- arsenic detoxification (mammals): 1, 1
- superpathway of histidine, purine, and pyrimidine biosynthesis: 1, 1
- Tryptophan metabolism: 1, 1
- Respiration: 1, 2
- sedoheptulose bisphosphate bypass: 1, 1
- superpathway of purine nucleotides de novo biosynthesis II: 1, 1
- pentose phosphate pathway (oxidative branch) I: 1, 2
- Fatty acid activation: 1, 2
- Alternate Carbon Metabolism: 1, 1
- Lipids: 1, 0
- L-isoleucine degradation I: 1, 0
- superpathway of (Kdo)2-lipid A biosynthesis: 1, 0
- L-lysine biosynthesis I: 1, 0

Biomass reaction GramNegativeBiomass auto biomass: 35.5403 H2O + 40.1102 ATP + 0.00309647 NAD + 0.00309647 NADP + 0.00309647 CoA + 0.00309647 FAD + 0.00309647 Pyridoxal phosphate + 0.00309647 S-Adenosyl-L-methionine + 0.219088 L-Glutamate + 0.00309647 Heme + 0.00309647 Mn2+ + 0.50987 Glycine + 0.00309647 Zn2+ + 0.427934 L-Alanine + 0.135407 GTP + 0.285438 L-Lysine + 0.200831 L-Aspartate + 0.00309647 GSH + 0.00309647 Sulfate + 0.246697 L-Arginine + 0.0841036 CTP + 0.219088 L-Glutamine + 0.179456 L-Serine + 0.00309647 TPP + 0.00309647 Cu2+ + 0.127801 L-Methionine + 0.0908319 UTP + 0.00309647 Ca2+ + 0.0472019 L-Tryptophan + 0.154519 L-Phenylalanine + 0.120677 L-Tyrosine + 0.0761465 L-Cysteine + 0.00309647 Tetrahydrofolate + 0.00309647 Cl- + 0.375389 L-Leucine + 0.0118537 dATP + 0.00309647 Putrescine + 0.0792636 L-Histidine + 0.184355 L-Proline + 0.200831 L-Asparagine + 0.00309647 Co2+ + 0.352233 L-Valine + 0.211073 L-Threonine + 0.00309647 Calomide + 0.00309647 10-Formyltetrahydrofolate + 0.00309647 K+ + 0.00309647 Riboflavin + 0.0201833 dGTP + 0.00309647 Mg + 0.00309647 Spermidine + 0.241799 L-Isoleucine + 0.00309647 5-Methyltetrahydrofolate + 0.0201833 dCTP + 0.0118537 TTP + 0.00309647 Siroheme + 0.0250106 Bactoprenyl diphosphate + 0.00309647 Fe2+ + 0.00309647 fe3 + 0.00309647 ACP + 0.00309647 2-Demethylmenaquinone 8 + 0.0250106 core oligosaccharide lipid A + 0.00309647 Menaquinone 8 + 0.010648 phosphatidylethanolamine dioctadecanoyl + 0.010648 Phosphatidylglycerol dioctadecanoyl + 0.00309647 Ubiquinone-8 + 0.0250106 Peptidoglycan polymer (n subunits) + 0.010648 Diisoheptadecanoylphosphatidylethanolamine + 0.010648 Dianteisoheptadecanoylphosphatidylethanolamine + 0.010648 Diisoheptadecanoylphosphatidylglycerol + 0.010648 Dianteisoheptadecanoylphosphatidylglycerol + 0.010648 Stearoylcardiolipin (B. subtilis) + 0.010648 Isoheptadecanoylcardiolipin (B. subtilis) + 0.010648 Anteisoheptadecanoylcardiolipin (B. subtilis) + Protein biosynthesis + DNA replication + RNA transcription => 40 ADP + 39.9969 Phosphate + 0.484592 PPi + 40 H+ + 0.00309647 Dimethylbenzimidazole + 0.00309647 Cobinamide + Biomass + 0.00309647 apo-ACP + 0.0250106 Peptidoglycan polymer (n-1 subunits)